SRR9220153.asm1 (Gibbons-Lab/2021_microbiome_course_data): Redox Metabolism
Organism: an organism or community that the file does not name
5 reactions and 9 genes.
The model file names no subsystems; reactions are grouped by the subsystem or pathway that their identifiers have in BiGG, VMH, KEGG or MetaCyc, so a group may be only a fragment of its pathway.

1. Aldehyde dehydrogenase  formaldehyde  NAD (ALDD1), EC 1.2.1.46
   Formaldehyde + H2O + NAD+ -> Formate + 2 H+ + NADH  (cytosol)
   Genes: k141_274_51 or k141_55_83 or k141_92_5

2. CYTBD2
   2 H+ [cytosol] + Menaquinol 8 [cytosol] + 0.5 O2 [cytosol] -> H2O [cytosol] + 2 H+ [extracellular space] + Menaquinone 8 [cytosol]
   Genes: k141_188_15 and k141_207_10 and k141_231_148

3. Formyl coa hydrolase (FCOAH2), EC 3.1.2.10
   Formyl-CoA(4-) + H2O -> CoA + Formate + H+  (cytosol)
   Genes: k141_263_9

4. CMCBTFL
   Carboxymycobactin T (R=8 carbon, final carbon is carboxyl group) [cytosol] + Iron (Fe3+) [extracellular space] -> Iron(III) chelated carboxymycobactin T (R=8 carbon, final carbon is carboxyl group) [cytosol]
   Genes: k141_18_8 and k141_18_9

5. CMCBTFU
   Iron(III) chelated carboxymycobactin T (R=8 carbon, final carbon is carboxyl group) -> Carboxymycobactin T (R=8 carbon, final carbon is carboxyl group) + Iron (Fe3+) + H+  (cytosol)
   Genes: k141_18_8 and k141_18_9

Genes: k141_274_51, k141_55_83, k141_92_5, k141_18_8, k141_18_9, k141_188_15, k141_207_10, k141_231_148, k141_263_9